Fatty acid oxidation in Salmonella enterica subsp enterica serovar Newport str CVM 19443
Subsystem of AGORA2 Salmonella enterica subsp enterica serovar Newport str CVM 19443, a genome-scale metabolic model of Salmonella enterica subsp enterica serovar Newport str CVM 19443, version 2.01. It holds 21 reactions and 19 genes.

- Acetyl-CoA + Butanoyl-CoA ⇌ 3-Oxohexanoyl-CoA + CoA in the cytosol. acetyl-CoA C-acyltransferase (butanoyl-CoA) (r) (EC 2.3.1.16), encoded by (WP_001248130.1 or SEEN443_RS44525 or WP_000438778.1 or SEEN443_RS46405) or (SEEN443_RS39100 or WP_000665984.1 or SEEN443_RS46405 or SEEN443_RS44525). MetaNetX MNXR343.
- Acetyl-CoA + Hexanoyl-CoA (n-C6:0CoA) ⇌ 3-Oxooctanoyl-CoA + CoA in the cytosol. acetyl-CoA C-acyltransferase (hexanoyl-CoA) (r) (EC 2.3.1.16), encoded by WP_000438778.1 or SEEN443_RS44525 or SEEN443_RS46405 or WP_001248130.1. MetaNetX MNXR344.
- Acetyl-CoA + Octanoyl-CoA (n-C8:0CoA) ⇌ 3-Oxodecanoyl-CoA + CoA in the cytosol. acetyl-CoA C-acyltransferase (octanoyl-CoA) (r) (EC 2.3.1.16), encoded by SEEN443_RS44525 or WP_000438778.1 or SEEN443_RS46405 or WP_001248130.1. MetaNetX MNXR345.
- Acetyl-CoA + Decanoyl-CoA (n-C10:0CoA) ⇌ 3-Oxododecanoyl-CoA + CoA in the cytosol. acetyl-CoA C-acyltransferase (decanoyl-CoA) (r) (EC 2.3.1.16), encoded by WP_001248130.1 or SEEN443_RS44525 or WP_000438778.1 or SEEN443_RS46405. MetaNetX MNXR346.
- Acetyl-CoA + Dodecanoyl-CoA (n-C12:0CoA) ⇌ 3-Oxotetradecanoyl-CoA + CoA in the cytosol. acetyl-CoA C-acyltransferase (dodecanoyl-CoA) (r) (EC 2.3.1.16), encoded by SEEN443_RS46405 or SEEN443_RS44525 or WP_000438778.1 or WP_001248130.1. MetaNetX MNXR347.
- Acetyl-CoA + Tetradecanoyl-CoA (n-C14:0CoA) ⇌ 3-oxopalmitoyl-CoA(4-) + CoA in the cytosol. acetyl-CoA C-acyltransferase (tetradecanoyl-CoA) (r) (EC 2.3.1.16), encoded by SEEN443_RS46405 or WP_000438778.1 or SEEN443_RS44525 or WP_001248130.1. MetaNetX MNXR348.
- H2O + O-Acylcarnitine ⇌ R total + L-Carnitine + H+ in the cytosol. O-Acylcarnitine acylhydrolase, encoded by SEEN443_RS25870 or WP_000815468.1.
- L-Carnitine + crotonobetainyl-CoA ⇌ L-Carnitinyl-CoA + crotonobetaine in the cytosol. crotonobetainyl-CoA: carnitine CoA transferase (EC 2.8.3.21), encoded by SEEN443_RS28195. MetaNetX MNXR94174.
- gamma-butyrobetainyl-CoA + NAD+ ⇌ crotonobetainyl-CoA + H+ + NADH in the cytosol. Butyrobetainyl-CoA conversion to crotonobetainyl-CoA, no gene assigned.
- cis,cis-11,14-eicosadienoyl-CoA + H2O → CoA + Cis,Cis-11,14-Eicosadienoic Acid + H+ in the cytosol. Acylcoa Hydrolase, Cis, Cis-11, 14-Eicosadienoyl Coenzyme A, encoded by SEEN443_RS33005 or WP_000425488.1.
- (13Z,16Z)-Docosadi-13,16-enoyl-CoA + H2O ⇌ CoA + 13,16-Docosadienoic acid + 2 H+ in the cytosol. (13Z,16Z)-Docosadi-13,16-enoyl-CoA hydrolase, encoded by WP_000425488.1 or SEEN443_RS33005.
- H2O + Octanoyl-ACP (n-C8:0ACP) → acyl carrier protein + H+ + octanoate (n-C8:0) in the cytosol. fatty-acyl-ACP hydrolase (EC 3.1.2.21), encoded by SEEN443_RS33005 or WP_000425488.1. MetaNetX MNXR82687.
- acyl carrier protein + Acetyl-CoA ⇌ Acetyl-ACP + CoA in the cytosol. Acetyl Coenzyme A Acp Transacylase (EC 2.3.1.38), encoded by SEEN443_RS36880 and SEEN443_RS36860. MetaNetX MNXR35617.
- Decanoyl-ACP (n-C10:0ACP) + H2O ⇌ acyl carrier protein + caprate + H+ in the cytosol. fatty-acyl-ACP hydrolase, encoded by SEEN443_RS33005 or WP_000425488.1.
- acyl carrier protein + Malonyl-CoA ⇌ CoA + Malonyl-[acyl-carrier protein] in the cytosol. Malonyl Coenzyme A-Acp Transacylase (EC 2.3.1.85), encoded by SEEN443_RS36865. MetaNetX MNXR35619.
- (S)-3-Hydroxyacyl-CoA + NAD+ ⇌ 3-Oxoacyl-CoA + H+ + NADH in the cytosol. (3S)-3-Hydroxyacyl-CoA:NAD+ oxidoreductase, encoded by SEEN443_RS46400 or SEEN443_RS44530.
- clupanodonyl CoA + H2O → clupanodonic acid + CoA + H+ in the cytosol. Palmitoyl Coenzyme A Hydrolase (EC 3.1.2.2), encoded by SEEN443_RS33005 or WP_000425488.1.
- 11Z,14Z,17Z-Eicosatrienoyl Coenzyme A + H2O → 11,14,17-Eicosatrienoic acid + CoA + H+ in the cytosol. Palmitoyl Coenzyme A Hydrolase (EC 3.1.2.2), encoded by WP_000425488.1 or SEEN443_RS33005.
- adrenyl coenzyme A + H2O → adrenic acid + CoA + H+ in the cytosol. Palmitoyl Coenzyme A Hydrolase (EC 3.1.2.2), encoded by WP_000425488.1 or SEEN443_RS33005.
- O2 + Palmitoyl-CoA (n-C16:0CoA) + All-trans-Retinol → Retinyl Palmitate + CoA + H2O in the cytosol. Palmitoyl-CoA:retinol O-acyltransferase, encoded by SEEN443_RS44785 or WP_000086692.1.
- H2O + leukotriene C4(2-) ⇌ L-glutamate + Leukotriene D4 in the cytosol. (5-Glutamyl)-Peptide:Amino-Acid 5-Glutamyltransferase Arachidonic Acid Metabolism (EC 3.4.19.14), encoded by WP_001113067.1. MetaNetX MNXR100134.